One subsystem of AGORA2 Streptococcus agalactiae GB00663, a genome-scale metabolic model of Streptococcus agalactiae GB00663, version 2.01: 60 reactions and 33 genes.

- CMP + 2 proton + Plasmenylethanolamine ⇌ 1-Alkenyl-2-acylglycerol + CDP-ethanolamine(1-) in the cytosol. R07384, encoded by SAG0338_RS118330 or mraY [WP_000480020.1].
- N-Acetyl-beta-D-mannosaminyl-1,4-N-acetyl-D- glucosaminyldiphosphoundecaprenol + 45 CDPglycerol ⇌ 45 CMP + 45 proton + Prenol-45n teichoic acid in the cytosol. CDP-glycerol polyglycerophosphate glycerophosphotransferase, no gene assigned.
- 45 D-alanine + 45 ATP + Prenol-45n teichoic acid → 45 AMP + 45 Water + 45 Diphosphate + Prenol-45n teichoic acid-alanine substituted in the cytosol. D-alanine-polyphosphoribitol ligase, encoded by SAG0338_RS116675 and (SAG0338_RS116680 or dltC [WP_000351975.1]) and SAG0338_RS116690 and SAG0338_RS116685.
- Peptidoglycan polymer (n-1 subunits) + Prenol-45n teichoic acid-alanine substituted ⇌ glycerol teichoic acid (n=45), linked, D-ala substituted + Undecaprenyl phosphate in the cytosol. Teichoic acid D-alanine substituted export, no gene assigned.
- UDP-N-acetyl-alpha-D-glucosamine(2-) + Undecaprenyl phosphate → UMP + Undecaprenyl diphospho N-acetyl-glucosamine in the cytosol. UDP-N-acetylglucosamine:undecaprenylphosphate N-acetylglucosamine -1-phosphate transferase (EC 2.7.8.33), encoded by SAG0338_RS118855.
- Water + 30 UDP-N-acetyl-D-galactosamine(2-) + 30 UDPglucose ⇌ minor teichoic acid (acetylgalactosamine glucose phosphate, n=30) + 30 UDP + 30 UMP in the cytosol. Minor teichoic acid synthesis (n=30), no gene assigned.
- UDP-N-acetylmuramoyl-L-alanyl-gamma-D-glutamyl-L-lysyl-D-alanyl-D-alanine + Undecaprenyl phosphate → Undecaprenyl-diphospho-N-acetylmuramoyl-L-alanyl-gamma-D-glutamyl-L-lysyl-D-alanyl-D-alanine + UMP in the cytosol. phospho-N-acetylmuramoyl-pentapeptide-transferase (gamma-glutamate) (EC 2.7.8.13), encoded by SAG0338_RS118330 or mraY [WP_000480020.1].
- Undecaprenyl-diphospho-N-acetylmuramoyl-L-alanyl-gamma-D-glutamyl-L-lysyl-D-alanyl-D-alanine + UDP-N-acetyl-alpha-D-glucosamine(2-) → proton + Undecaprenyl-diphospho-N-acetylmuramoyl-(N-acetylglucosamine)-L-alanyl-gamma-D-glutamyl-L-lysyl-D-alanyl-D-alanine + UDP in the cytosol. UDP-N-acetylglucosamine-N-acetylmuramyl-(pentapeptide)pyrophosphoryl-undecaprenol N-acetylglucosamine transferase (EC 2.4.1.227), encoded by SAG0338_RS114885 or QOR44_RS02635 [WP_000516700.1].
- ATP + Ammonium + Undecaprenyl-diphospho-N-acetylmuramoyl-(N-acetylglucosamine)-L-alanyl-gamma-D-glutamyl-L-lysyl-D-alanyl-D-alanine → ADP + proton + hydrogenphosphate + Undecaprenyl-diphospho-N-acetylmuramoyl-(N-acetylglucosamine)-L-alanyl-D-isoglutaminyl-L-lysyl-D-alanyl-D-alanine in the cytosol. glutamine synthetase (uaaGgla) (EC 6.3.1.2), encoded by SAG0338_RS116555.
- Undecaprenyl phosphate + UDP-N-acetylmuramoyl-L-alanyl-D-glutamyl-meso-2,6-diaminopimeloyl-D-alanyl-D-alanine → Undecaprenyl-diphospho-N-acetylmuramoyl-L-alanyl-D-glutamyl-meso-2,6-diaminopimeloyl-D-alanyl-D-alanine + UMP in the cytosol. phospho-N-acetylmuramoyl-pentapeptide-transferase (meso-2,6-diaminopimelate) (EC 2.7.8.13), encoded by SAG0338_RS118330 or mraY [WP_000480020.1].
- UDP-N-acetyl-alpha-D-glucosamine(2-) + Undecaprenyl-diphospho-N-acetylmuramoyl-L-alanyl-D-glutamyl-meso-2,6-diaminopimeloyl-D-alanyl-D-alanine → proton + Undecaprenyl-diphospho-N-acetylmuramoyl-(N-acetylglucosamine)-L-ala-D-glu-meso-2,6-diaminopimeloyl-D-ala-D-ala + UDP in the cytosol. UDP-N-acetylglucosamine-N-acetylmuramyl-(pentapeptide)pyrophosphoryl-undecaprenol N-acetylglucosamine transferase (EC 2.4.1.227), encoded by SAG0338_RS114885 or QOR44_RS02635 [WP_000516700.1].
- ATP + Ammonium + Undecaprenyl-diphospho-N-acetylmuramoyl-(N-acetylglucosamine)-L-ala-D-glu-meso-2,6-diaminopimeloyl-D-ala-D-ala → ADP + proton + hydrogenphosphate + Undecaprenyl-diphospho-N-acetylmuramoyl-(N-acetylglucosamine)-L-alanyl-D-glutaminyl-meso-2,6-diaminopimeloyl-D-alanyl-D-alanine in the cytosol. glutamine synthetase (uaagmda) (EC 6.3.1.2), encoded by SAG0338_RS116555.
- Peptidoglycan polymer (n-1 subunits) + proton + Undecaprenyl-diphospho-N-acetylmuramoyl-(N-acetylglucosamine)-L-ala-D-glu-meso-2,6-diaminopimeloyl-D-ala-D-ala → Peptidoglycan polymer (n subunits) + Carbon dioxide + Undecaprenyl diphosphate in the cytosol. Peptidoglycan subunit synthesis, encoded by SAG0338_RS118280 or SAG0338_RS118500 or SAG0338_RS116735.
- Water + Undecaprenyl diphosphate → proton + hydrogenphosphate + Undecaprenyl phosphate in the cytosol. undecaprenyl-diphosphatase (EC 3.6.1.27), encoded by WP_000905327.1 or SAG0338_RS118865.
- Peptidoglycan polymer (n-1 subunits) + Prenol-45n teichoic acid-glucose substituted ⇌ glycerol teichoic acid (n=45), linked, glucose substituted + Undecaprenyl phosphate in the cytosol. Teichoic acid glucose substituted export, no gene assigned.
- Peptidoglycan polymer (n-1 subunits) + Prenol-45n teichoic acid ⇌ glycerol teichoic acid (n=45), linked, unsubstituted + Undecaprenyl phosphate in the cytosol. Teichoic acid unsubstituted export, no gene assigned.
- Prenol-45n teichoic acid + 45 UDPglucose ⇌ 45 proton + Prenol-45n teichoic acid-glucose substituted + 45 UDP in the cytosol. Polyglycerol-phosphate alpha-glucosyltransferase, no gene assigned.
- Ethanolamine → Acetaldehyde + Ammonium in the cytosol. Ethanolamine ammonia-lyase (EC 4.3.1.7), encoded by WP_000572894.1 or SAG0338_RS119645.
- Acetyl-CoA + D-Glucosamine 1-phosphate → N-Acetyl-D-glucosamine 1-phosphate + Coenzyme A + proton in the cytosol. glucosamine-1-phosphate N-acetyltransferase (EC 2.3.1.157), encoded by 1154929.3.460_5_4.peg.
- ATP + Ammonium + Undecaprenyl-diphospho-N-acetylmuramoyl-(N-acetylglucosamine)-L-alanyl-D-glutamyl-L-lysyl-D-alanyl-D-alanine → ADP + proton + hydrogenphosphate + Undecaprenyl-diphospho-N-acetylmuramoyl-(N-acetylglucosamine)-L-alanyl-D-glutaminyl-L-lysyl-D-alanyl-D-alanine in the cytosol. glutamine synthetase (uaaAgld) (EC 6.3.1.2), encoded by SAG0338_RS116555.
- Glycerol 3-phosphate + fa6coa,Iso-C16:0 CoA Isohexadecanoyl-CoA ⇌ 1-hexadecanoyl-sn-glycerol 3-phosphate + Coenzyme A in the cytosol. Hexadecanoyl(palmitoyl)-glycerol-3-phosphate O-acyltransferase, encoded by WP_001021323.1 or (SAG0338_RS112965 and SAG0338_RS119770).
- 1,2-Diisoheptadecanoyl-sn-glycerol + UDPglucose ⇌ proton + Monoglucosyl-1,2 diisoheptadecanoylglycerol + UDP in the cytosol. isoheptadecanoyl-UDP-glucosyltransferase (monoglucosyl), no gene assigned.
- Monoglucosyl-1,2 diisoheptadecanoylglycerol + UDPglucose ⇌ Diglucosyl-1,2 diisoheptadecanoylglycerol + proton + UDP in the cytosol. isoheptadecanoyl-UDP-glucosyltransferase (diglucosyl), no gene assigned.
- 24 CDPglycerol + Diglucosyl-1,2 diisoheptadecanoylglycerol ⇌ 24 CMP + 24 proton + Isoheptadecanoyllipoteichoic acid (n=24), linked, unsubstituted in the cytosol. isoheptadecanoyl-lipoteichoic acid synthesis (n=24), linked, unsubstituted (EC 2.7.8.12), no gene assigned.
- Isoheptadecanoyllipoteichoic acid (n=24), linked, unsubstituted + 24 UDPglucose ⇌ 24 proton + Isoheptadecanoyllipoteichoic acid (n=24), linked, glucose substituted + 24 UDP in the cytosol. Isoheptadecanoyl-lipoteichoic acid synthesis n=24 linked glucose substituted, no gene assigned.
- 24 D-alanine + 24 ATP + Isoheptadecanoyllipoteichoic acid (n=24), linked, unsubstituted → 24 AMP + 24 Water + Isoheptadecanoyllipoteichoic acid (n=24), linked, D-alanine substituted + 24 Diphosphate in the cytosol. Isoheptadecanoyl-lipoteichoic acid synthesis n=24 unlinked D-alanine substituted, encoded by SAG0338_RS116675.
- Isoheptadecanoyllipoteichoic acid (n=24), linked, unsubstituted + 24 UDP-N-acetyl-alpha-D-glucosamine(2-) ⇌ 24 proton + Isoheptadecanoyllipoteichoic acid (n=24), linked, N-acetyl-D-glucosamine + 24 UDP in the cytosol. isoheptadecanoyl-lipoteichoic acid synthesis (n=24), linked, N-acetylglucosamine substituted (EC 2.7.8.-), encoded by SAG0338_RS118855.
- D-Glucosamine 1-phosphate ⇌ D-Glucosamine 6-phosphate in the cytosol. phosphoglucosamine mutase (EC 5.4.2.10), encoded by 1154929.3.1690_3.peg.
- Glycerol 3-phosphate + Stearoyl-CoA (n-C18:0CoA) → 1-octadecanoyl-sn-glycerol 3-phosphate + Coenzyme A in the cytosol. Stearoyl-glycerol-3-phosphate O-acyltransferase, encoded by WP_001021323.1 or (SAG0338_RS112965 and SAG0338_RS119770).
- 1,2-Diacyl-sn-glycerol (dioctadecanoyl, n-C18:0) + UDPglucose → proton + Monoglucosyl-1,2 distearoylglycerol + UDP in the cytosol. Stearoyl-UDP-glucosyltransferase monoglucosyl, no gene assigned.
- Monoglucosyl-1,2 distearoylglycerol + UDPglucose → Diglucosyl-1,2 distearoylglycerol + proton + UDP in the cytosol. Stearoyl-UDP-glucosyltransferase diglucosyl, no gene assigned.
- 24 CDPglycerol + Diglucosyl-1,2 distearoylglycerol ⇌ 24 CMP + 24 proton + Stearoyllipoteichoic acid (n=24), linked, unsubstituted in the cytosol. stearoyl-lipoteichoic acid synthesis (n=24), linked, unsubstituted (EC 2.7.8.12), no gene assigned.
- Stearoyllipoteichoic acid (n=24), linked, unsubstituted + 24 UDPglucose ⇌ 24 proton + Stearoyllipoteichoic acid (n=24), linked, glucose substituted + 24 UDP in the cytosol. Stearoyl-lipoteichoic acsd synthesis n=24 linked glucose substituted, no gene assigned.
- 24 D-alanine + 24 ATP + Stearoyllipoteichoic acid (n=24), linked, unsubstituted → 24 AMP + 24 Water + 24 Diphosphate + Stearoyllipoteichoic acid (n=24), linked, D-alanine substituted in the cytosol. Stearoyl-lipoteichoic acid synthesis n=24 unlinked D-alanine substituted, encoded by SAG0338_RS116675.
- Stearoyllipoteichoic acid (n=24), linked, unsubstituted + 24 UDP-N-acetyl-alpha-D-glucosamine(2-) ⇌ 24 proton + Stearoyllipoteichoic acid (n=24), linked, N-acetyl-D-glucosamine + 24 UDP in the cytosol. stearoyl-lipoteichoic acid synthesis (n=24), linked, N-acetylglucosamine substituted (EC 2.7.8.-), encoded by SAG0338_RS118855.
- Glycerol 3-phosphate + Tetradecanoyl-CoA (n-C14:0CoA) ⇌ 1-tetradecanoyl-sn-glycerol 3-phosphate + Coenzyme A in the cytosol. Tetradecanoyl-CoA(myristoyl)-glycerol-3-phosphate O-acyltransferase, encoded by WP_001021323.1 or (SAG0338_RS119770 and SAG0338_RS112965).
- dTDP-4-dehydro-6-deoxy-alpha-D-glucose(2-) → dTDP-4-dehydro-6-deoxy-L-mannose(2-) in the cytosol. DTDP-4-Dehydrorhamnose 3, 5-Epimerase (EC 5.1.3.13), encoded by WP_000139165.1 or SAG0338_RS121325.
- 24 CDPglycerol + Diglucosyl-1,2 dianteisoheptadecanoylglycerol ⇌ Anteisoheptadecanoyllipoteichoic acid (n=24), linked, unsubstituted + 24 CMP + 24 proton in the cytosol. anteisoheptadecanoyl-lipoteichoic acid synthesis (n=24), linked, unsubstituted (EC 2.7.8.12), no gene assigned.
- Anteisoheptadecanoyllipoteichoic acid (n=24), linked, unsubstituted + 24 UDPglucose ⇌ Anteisoheptadecanoyllipoteichoic acid (n=24), linked, glucose substituted + 24 proton + 24 UDP in the cytosol. Anteisoheptadecanoyl-lipoteichoic acid synthesis n=24 linked glucose substituted, no gene assigned.
- Anteisoheptadecanoyllipoteichoic acid (n=24), linked, unsubstituted + 24 D-alanine + 24 ATP → Anteisoheptadecanoyllipoteichoic acid (n=24), linked, D-alanine substituted + 24 AMP + 24 Water + 24 Diphosphate in the cytosol. Anteisoheptadecanoyl-lipoteichoic acid synthesis n=24 unlinked D-alanine substituted, encoded by SAG0338_RS116675.
- Anteisoheptadecanoyllipoteichoic acid (n=24), linked, unsubstituted + 24 UDP-N-acetyl-alpha-D-glucosamine(2-) ⇌ Anteisoheptadecanoyllipoteichoic acid (n=24), linked, N-acetyl-D-glucosamine + 24 proton + 24 UDP in the cytosol. anteisoheptadecanoyl-lipoteichoic acid synthesis (n=24), linked, N-acetylglucosamine substituted (EC 2.7.8.-), encoded by SAG0338_RS118855.
- 24 D-alanine + 24 ATP + Myristoyllipoteichoic acid (n=24), linked, unsubstituted → 24 AMP + 24 Water + Myristoyllipoteichoic acid (n=24), linked, D-alanine substituted + 24 Diphosphate in the cytosol. Myristoyl-lipoteichoic acid synthesis n=24 unlinked D-alanine substituted, encoded by SAG0338_RS116675.
- 24 D-alanine + 24 ATP + Palmitoyllipoteichoic acid (n=24), linked, unsubstituted → 24 AMP + 24 Water + Palmitoyllipoteichoic acid (n=24), linked, D-alanine substituted + 24 Diphosphate in the cytosol. Palmitoyl-lipoteichoic acid synthesis n=24 unlinked D-alanine substituted, encoded by SAG0338_RS116675.
- Anteisopentadecanoyllipoteichoic acid (n=24), linked, unsubstituted + 24 D-alanine + 24 ATP → Anteisopentadecanoyllipoteichoic acid (n=24), linked, D-alanine substituted + 24 AMP + 24 Water + 24 Diphosphate in the cytosol. Anteisopentadecanoyl-lipoteichoic acid synthesis n=24 unlinked D-alanine substituted, encoded by SAG0338_RS116675.
- 24 D-alanine + 24 ATP + Isotetradecanoyllipoteichoic acid (n=24), linked, unsubstituted → 24 AMP + 24 Water + Isotetradecanoyllipoteichoic acid (n=24), linked, D-alanine substituted + 24 Diphosphate in the cytosol. Isotetradecanoyl-lipoteichoic acid synthesis n=24 unlinked D-alanine substituted, encoded by SAG0338_RS116675.
- 24 D-alanine + 24 ATP + Isopentadecanoyllipoteichoic acid (n=24), linked, unsubstituted → 24 AMP + 24 Water + Isopentadecanoyllipoteichoic acid (n=24), linked, D-alanine substituted + 24 Diphosphate in the cytosol. Isopentadecanoyl-lipoteichoic acid synthesis n=24 unlinked D-alanine substituted, encoded by SAG0338_RS116675.
- 24 D-alanine + 24 ATP + Isohexadecanoyllipoteichoic acid (n=24), linked, unsubstituted → 24 AMP + 24 Water + Isohexadecanoyllipoteichoic acid (n=24), linked, D-alanine substituted + 24 Diphosphate in the cytosol. Isohexadecanoyl-lipoteichoic acid synthesis n=24 unlinked D-alanine substituted, encoded by SAG0338_RS116675.
- Myristoyllipoteichoic acid (n=24), linked, unsubstituted + 24 UDP-N-acetyl-alpha-D-glucosamine(2-) ⇌ 24 proton + Myristoyllipoteichoic acid (n=24), linked, N-acetyl-D-glucosamine + 24 UDP in the cytosol. myristoyl-lipoteichoic acid synthesis (n=24), linked, N-acetylglucosamine substituted (EC 2.7.8.-), encoded by SAG0338_RS118855.
- Palmitoyllipoteichoic acid (n=24), linked, unsubstituted + 24 UDP-N-acetyl-alpha-D-glucosamine(2-) ⇌ 24 proton + Palmitoyllipoteichoic acid (n=24), linked, N-acetyl-D-glucosamine + 24 UDP in the cytosol. palmitoyl-lipoteichoic acid synthesis (n=24), linked, N-acetylglucosamine substituted (EC 2.7.8.-), encoded by SAG0338_RS118855.
- Anteisopentadecanoyllipoteichoic acid (n=24), linked, unsubstituted + 24 UDP-N-acetyl-alpha-D-glucosamine(2-) ⇌ Anteisopentadecanoyllipoteichoic acid (n=24), linked, N-acetyl-D-glucosamine + 24 proton + 24 UDP in the cytosol. anteisopentadecanoyl-lipoteichoic acid synthesis (n=24), linked, N-acetylglucosamine substituted (EC 2.7.8.-), encoded by SAG0338_RS118855.
- Isotetradecanoyllipoteichoic acid (n=24), linked, unsubstituted + 24 UDP-N-acetyl-alpha-D-glucosamine(2-) ⇌ 24 proton + Isotetradecanoyllipoteichoic acid (n=24), linked, N-acetyl-D-glucosamine + 24 UDP in the cytosol. isotetradecanoyl-lipoteichoic acid synthesis (n=24), linked, N-acetylglucosamine substituted (EC 2.7.8.-), encoded by SAG0338_RS118855.
- Isopentadecanoyllipoteichoic acid (n=24), linked, unsubstituted + 24 UDP-N-acetyl-alpha-D-glucosamine(2-) ⇌ 24 proton + Isopentadecanoyllipoteichoic acid (n=24), linked, N-acetyl-D-glucosamine + 24 UDP in the cytosol. isopentadecanoyl-lipoteichoic acid synthesis (n=24), linked, N-acetylglucosamine substituted (EC 2.7.8.-), encoded by SAG0338_RS118855.
- Isohexadecanoyllipoteichoic acid (n=24), linked, unsubstituted + 24 UDP-N-acetyl-alpha-D-glucosamine(2-) ⇌ 24 proton + Isohexadecanoyllipoteichoic acid (n=24), linked, N-acetyl-D-glucosamine + 24 UDP in the cytosol. isohexadecanoyl-lipoteichoic acid synthesis (n=24), linked, N-acetylglucosamine substituted (EC 2.7.8.-), encoded by SAG0338_RS118855.
- proton + Nicotinamide adenine dinucleotide phosphate - reduced + UDP-N-acetyl-3-O-(1-carboxyvinyl)-D-glucosamine → Nicotinamide adenine dinucleotide phosphate + UDP-N-acetylmuramate in the cytosol. UDP-N-acetylenolpyruvoylglucosamine reductase (EC 1.1.1.158), encoded by SAG0338_RS115480 or murB [WP_000598027.1].
- L-alanine + ATP + UDP-N-acetylmuramate → ADP + proton + hydrogenphosphate + UDP-N-acetylmuramoyl-L-alanine in the cytosol. UDP-N-acetylmuramoyl-L-alanine synthetase (EC 6.3.2.8), encoded by SAG0338_RS115885.
- ATP + D-Glutamate + UDP-N-acetylmuramoyl-L-alanine → ADP + proton + hydrogenphosphate + UDP-N-acetylmuramoyl-L-alanyl-D-glutamate in the cytosol. UDP-N-acetylmuramoyl-L-alanyl-D-glutamate synthetase (EC 6.3.2.9), encoded by SAG0338_RS114880 or murD [WP_000849681.1].
- ATP + L-lysine + UDP-N-acetylmuramoyl-L-alanyl-D-glutamate ⇌ ADP + proton + hydrogenphosphate + UDP-N-acetylmuramoyl-L-alanyl-alpha-D-glutamyl-L-lysine in the cytosol. UDP-N-acetylmuramoyl-L-alanyl-D-glutamate:L-lysine ligase, encoded by SAG0338_RS120585 or QOR44_RS02240 [WP_000412414.1].
- meso-2,6-Diaminoheptanedioate + ATP + UDP-N-acetylmuramoyl-L-alanyl-D-glutamate → ADP + proton + hydrogenphosphate + UDP-N-acetylmuramoyl-L-alanyl-D-gamma-glutamyl-meso-2,6-diaminopimelate in the cytosol. UDP-N-acetylmuramoyl-L-alanyl-D-glutamyl-meso-2,6-diaminopimelate synthetase (EC 6.3.2.13), no gene assigned.
- D-Alanyl-D-alanine + ATP + UDP-N-acetylmuramoyl-L-alanyl-D-gamma-glutamyl-meso-2,6-diaminopimelate → ADP + proton + hydrogenphosphate + UDP-N-acetylmuramoyl-L-alanyl-D-glutamyl-meso-2,6-diaminopimeloyl-D-alanyl-D-alanine in the cytosol. UDP-N-acetylmuramoyl-L-alanyl-D-glutamyl-meso-2,6-diaminopimeloyl-D-alanyl-D-alanine synthetase (EC 6.3.2.15), no gene assigned.
- Farnesyl diphosphate + 8 Isopentenyl diphosphate → 8 Diphosphate + Undecaprenyl diphosphate in the cytosol. Undecaprenyl diphosphate synthase (EC 2.5.1.31), encoded by SAG0338_RS117480.

Genes: SAG0338_RS118855, SAG0338_RS116675, SAG0338_RS116680, dltC, SAG0338_RS116690, SAG0338_RS116685, SAG0338_RS120585, QOR44_RS02240, SAG0338_RS118330, mraY, WP_000572894.1, SAG0338_RS119645, 1154929.3.460_5_4.peg, SAG0338_RS116555, WP_001021323.1, SAG0338_RS112965, SAG0338_RS119770, SAG0338_RS118280, SAG0338_RS118500, SAG0338_RS116735, 1154929.3.1690_3.peg, WP_000139165.1, SAG0338_RS121325, SAG0338_RS114885, QOR44_RS02635, SAG0338_RS114880, murD, SAG0338_RS115885, SAG0338_RS115480, murB, WP_000905327.1, SAG0338_RS118865, SAG0338_RS117480

Subsystem: Cell wall biosynthesis